Cardiolipin Biosynthesis CL(22:6(4Z,7Z,10Z,13Z,16Z,19Z)/16:1(9Z)/18:2(9Z,12Z)/18:4(6Z,9Z,12Z,15Z)) (SMP0690258)

Organism: Rattus norvegicus
Category: Metabolite Pathway / Metabolic

Summary
Cardiolipin (CL) is an important component of the inner mitochondrial membrane where it constitutes about 20% of the total lipid composition. It is essential for the optimal function of numerous enzymes that are involved in mitochondrial energy metabolism (Wikipedia). Cardiolipin biosynthesis occurs mainly in the mitochondria, but there also exists an alternative synthesis route for CDP-diacylglycerol that takes place in the endoplasmic reticulum. This second route may supplement this pathway. All membrane-localized enzymes are coloured dark green in the image. First, dihydroxyacetone phosphate (or glycerone phosphate) from glycolysis is used by the cytosolic enzyme glycerol-3-phosphate dehydrogenase [NAD(+)] to synthesize sn-glycerol 3-phosphate. Second, the mitochondrial outer membrane enzyme glycerol-3-phosphate acyltransferase esterifies an acyl-group to the sn-1 position of sn-glycerol 3-phosphate to form 1-acyl-sn-glycerol 3-phosphate (lysophosphatidic acid or LPA). Third, the enzyme 1-acyl-sn-glycerol-3-phosphate acyltransferase converts LPA into phosphatidic acid (PA or 1,2-diacyl-sn-glycerol 3-phosphate) by esterifying an acyl-group to the sn-2 position of the glycerol backbone. PA is then transferred to the inner mitochondrial membrane to continue cardiolipin synthesis. Fourth, magnesium-dependent phosphatidate cytidylyltransferase catalyzes the conversion of PA into CDP-diacylglycerol. Fifth, CDP-diacylglycerol--glycerol-3-phosphate 3-phosphatidyltransferase synthesizes phosphatidylglycerophosphate (PGP). Sixth, phosphatidylglycerophosphatase and protein-tyrosine phosphatase dephosphorylates PGP to form phosphatidylglycerol (PG). Last, cardiolipin synthase catalyzes the synthesis of cardiolipin by transferring a phosphatidyl group from a second CDP-diacylglycerol to PG. It requires a divalent metal cation cofactor.

References
PMID 15057822, PMID 22673903, PMID 15489334, PMID 15632090